One subsystem of SRR9274702.asm1 (Gibbons-Lab/2021_microbiome_course_data), a genome-scale metabolic model of an organism or community that the file does not name: 16 reactions and 19 genes.
The model file names no subsystems; reactions are grouped by the subsystem or pathway that their identifiers have in BiGG, VMH, KEGG or MetaCyc, so a group may be only a fragment of its pathway.

- L-Aspartate + ATP ⇌ 4-Phospho-L-aspartate + ADP in the cytosol. Aspartate kinase (EC 2.7.2.4), encoded by k141_40_29 or k141_55_25.
- L-Aspartate 4-semialdehyde + Nicotinamide adenine dinucleotide phosphate + Phosphate ⇌ 4-Phospho-L-aspartate + H+ + Nicotinamide adenine dinucleotide phosphate - reduced in the cytosol. Aspartate-semialdehyde dehydrogenase (EC 1.2.1.11), encoded by k141_55_23.
- L-Allo-threonine + Nicotinamide adenine dinucleotide phosphate ⇌ L-2-Amino-3-oxobutanoate + H+ + Nicotinamide adenine dinucleotide phosphate - reduced in the cytosol. L-allo-threonine dehydrogenase (EC 1.1.1.381), no gene assigned.
- L-Homoserine + Nicotinamide adenine dinucleotide phosphate ⇌ L-Aspartate 4-semialdehyde + H+ + Nicotinamide adenine dinucleotide phosphate - reduced in the cytosol. Homoserine dehydrogenase (NADPH) (EC 1.1.1.3), encoded by k141_55_25 or k141_9_28.
- L-Aspartate 4-semialdehyde + Pyruvate → 2,3-Dihydrodipicolinate + 2 H2O + H+ in the cytosol. Dihydrodipicolinate synthase, encoded by k141_52_17.
- 2,3-Dihydrodipicolinate + H+ + Nicotinamide adenine dinucleotide phosphate - reduced → Nicotinamide adenine dinucleotide phosphate + 2,3,4,5-Tetrahydrodipicolinate in the cytosol. Dihydrodipicolinate reductase (NADPH) (EC 1.3.1.26), encoded by k141_52_16.
- H2O + Succinyl-CoA + 2,3,4,5-Tetrahydrodipicolinate → Coenzyme A + N-Succinyl-2-L-amino-6-oxoheptanedioate in the cytosol. Tetrahydrodipicolinate succinylase (EC 2.3.1.117), encoded by k141_16_7.
- 2-Oxoglutarate + N-Succinyl-LL-2,6-diaminoheptanedioate ⇌ L-Glutamate + N-Succinyl-2-L-amino-6-oxoheptanedioate in the cytosol. Succinyldiaminopimelate transaminase (EC 2.6.1.17), encoded by k141_19_20 or k141_21_41 or k141_53_96 or k141_69_34.
- ATP + L-Homoserine → ADP + H+ + O-Phospho-L-homoserine in the cytosol. Homoserine kinase (EC 2.7.1.39), encoded by k141_9_29.
- H2O + O-Phospho-L-homoserine → Phosphate + L-Threonine in the cytosol. Threonine synthase (EC 4.2.3.1), encoded by k141_53_123.
- L-Threonine → Acetaldehyde + Glycine in the cytosol. Threonine aldolase (EC 4.1.2.48, 4.1.2.5), encoded by k141_53_124 or k141_53_53.
- H2O + N-Succinyl-LL-2,6-diaminoheptanedioate → LL-2,6-Diaminoheptanedioate + Succinate in the cytosol. Succinyl-diaminopimelate desuccinylase (EC 3.5.1.18), encoded by k141_9_34.
- LL-2,6-Diaminoheptanedioate ⇌ Meso-2,6-Diaminoheptanedioate in the cytosol. Diaminopimelate epimerase (EC 5.1.1.7), encoded by k141_26_117.
- Meso-2,6-Diaminoheptanedioate + H+ → CO2 + L-Lysine in the cytosol. Diaminopimelate decarboxylase (EC 4.1.1.20), encoded by k141_9_27.
- H+ + L-Lysine → 1,5-Diaminopentane + CO2 in the cytosol. Lysine decarboxylase (EC 4.1.1.18), encoded by k141_1_1.
- L-Allo-threonine → Acetaldehyde + Glycine in the cytosol. L-allo-Threonine Aldolase, encoded by k141_53_124.

Subsystem: Threonine and Lysine Metabolism